A KEGG organism pathway
Organism: Halotia branconii (Prokaryotes > Bacteria > Cyanobacteriota > Halotia) (part 2 of 2)
The steps and any description are KEGG's general ones. This genome's genes are matched to them by orthology.

## Further reactions
* L-Glutamate <=> L-Glutamine. 2 L-Glutamate + 2 Oxidized ferredoxin <=> L-Glutamine + 2-Oxoglutarate + 2 Reduced ferredoxin + 2 H+ (R00021, EC 1.4.7.1). Catalysed by glutamate synthase (ferredoxin): gltB (QI031_02670).
* L-Glutamate <=> 2-Oxoglutarate. L-Glutamate + NAD+ + H2O <=> 2-Oxoglutarate + Ammonia + NADH + H+ (R00243, EC 1.4.1.3). Catalysed by glutamate dehydrogenase (NAD(P)+): QI031_29080.
* 2-Oxoglutarate <=> Succinyl-CoA. 2-Oxoglutarate + CoA + NAD+ <=> Succinyl-CoA + CO2 + NADH + H+ (R08549, EC 1.2.1.105). Catalysed by dihydrolipoyl dehydrogenase: lpdA.
* 4-Aminobutanoate <=> Succinate semialdehyde. 4-Aminobutanoate + 2-Oxoglutarate <=> Succinate semialdehyde + L-Glutamate (R01648, EC 2.6.1.19). Catalysed by 4-aminobutyrate aminotransferase: QI031_16105.
* L-Glutamate <=> L-Glutamyl-tRNA(Glu). tRNA(Glu) + L-Glutamate + ATP <=> L-Glutamyl-tRNA(Glu) + Diphosphate + AMP (R05578, EC 6.1.1.17). Catalysed by glutamyl-tRNA synthetase: gltX (QI031_11925).
* L-Glutamyl-tRNA(Glu) <=> (S)-4-Amino-5-oxopentanoate. L-Glutamyl-tRNA(Glu) + NADPH + H+ <=> (S)-4-Amino-5-oxopentanoate + tRNA(Glu) + NADP+ (R04109, EC 1.2.1.70). Catalysed by glutamyl-tRNA reductase: QI031_07300.
* (S)-4-Amino-5-oxopentanoate <=> 5-Aminolevulinate. 5-Aminolevulinate <=> (S)-4-Amino-5-oxopentanoate (R02272, EC 5.4.3.8). Catalysed by glutamate-1-semialdehyde 2,1-aminomutase: hemL (QI031_13735).
* 5-Aminolevulinate <=> Porphobilinogen. 2 5-Aminolevulinate <=> Porphobilinogen + 2 H2O (R00036, EC 4.2.1.24). Catalysed by porphobilinogen synthase: hemB (QI031_11110).
* Porphobilinogen <=> Hydroxymethylbilane. 4 Porphobilinogen + H2O <=> Hydroxymethylbilane + 4 Ammonia (R00084, EC 2.5.1.61). Catalysed by hydroxymethylbilane synthase: hemC (QI031_26485).
* Hydroxymethylbilane <=> Uroporphyrinogen III. Hydroxymethylbilane <=> Uroporphyrinogen III + H2O (R03165, EC 4.2.1.75). Catalysed by uroporphyrinogen-III synthase: QI031_15820; uroporphyrinogen III methyltransferase / synthase: cobA (QI031_22255).
* Uroporphyrinogen III <=> Precorrin 2. 2 S-Adenosyl-L-methionine + Uroporphyrinogen III <=> 2 S-Adenosyl-L-homocysteine + Precorrin 2 (R03194, EC 2.1.1.107). Catalysed by uroporphyrin-III C-methyltransferase: cobA (QI031_22130); uroporphyrinogen III methyltransferase / synthase: cobA.
* 3-Phospho-D-glycerate <=> 3-Phosphonooxypyruvate. 3-Phospho-D-glycerate + NAD+ <=> 3-Phosphonooxypyruvate + NADH + H+ (R01513, EC 1.1.1.95). Catalysed by D-3-phosphoglycerate dehydrogenase / 2-oxoglutarate reductase: serA (QI031_15400).
* D-Fructose 6-phosphate <=> D-Erythrose 4-phosphate. D-Fructose 6-phosphate + Orthophosphate <=> Acetyl phosphate + D-Erythrose 4-phosphate + H2O (R00761, EC 4.1.2.22). Catalysed by xylulose-5-phosphate/fructose-6-phosphate phosphoketolase: QI031_11400.
* D-Fructose 6-phosphate <=> D-Fructose 1,6-bisphosphate. Diphosphate + D-Fructose 6-phosphate <=> Orthophosphate + D-Fructose 1,6-bisphosphate (R00764, EC 2.7.1.90). Catalysed by ATP-dependent phosphofructokinase / diphosphate-dependent phosphofructokinase: QI031_19070.
* D-Ribose 5-phosphate <=> 5-Phospho-alpha-D-ribose 1-diphosphate. ATP + D-Ribose 5-phosphate <=> AMP + 5-Phospho-alpha-D-ribose 1-diphosphate (R01049, EC 2.7.6.1). Catalysed by ribose-phosphate pyrophosphokinase: QI031_07105.
* L-Serine <=> O-Acetyl-L-serine. L-Serine + Acetyl-CoA <=> O-Acetyl-L-serine + CoA (R00586, EC 2.3.1.30). Catalysed by serine O-acetyltransferase: cysE (QI031_03295), cysE (QI031_05710), QI031_10065, cysE (QI031_18075).
* L-Serine <=> 5,10-Methylenetetrahydromethanopterin. L-Serine + 5,6,7,8-Tetrahydromethanopterin <=> 5,10-Methylenetetrahydromethanopterin + Glycine + H2O (R09099, EC 2.1.2.1). Catalysed by glycine hydroxymethyltransferase: glyA.
* 2-Phospho-D-glycerate <=> 3-Phospho-D-glycerate (R01518, EC 5.4.2.11, 5.4.2.12). Catalysed by 2,3-bisphosphoglycerate-dependent phosphoglycerate mutase: QI031_16615; 2,3-bisphosphoglycerate-independent phosphoglycerate mutase: gpmI (QI031_24740).
* alpha-D-Glucose 6-phosphate <=> beta-D-Fructose 6-phosphate (R02740, EC 5.3.1.9). Catalysed by glucose-6-phosphate isomerase: QI031_03485.
* 4-Hydroxybenzoate <=> Phenol. 4-Hydroxybenzoate <=> Phenol + CO2 (R01238, EC 4.1.1.61). Catalysed by flavin prenyltransferase: QI031_20300.
* S-(Hydroxymethyl)glutathione <=> S-Formylglutathione. S-(Hydroxymethyl)glutathione + NAD+ <=> S-Formylglutathione + NADH + H+ (R06983, EC 1.1.1.284). Catalysed by S-(hydroxymethyl)glutathione dehydrogenase / alcohol dehydrogenase: QI031_15185.
* S-Formylglutathione <=> Formate. S-Formylglutathione + H2O <=> Formate + Glutathione (R00527, EC 3.1.2.12). Catalysed by S-formylglutathione hydrolase: fghA (QI031_09435).
* D-Gluconic acid <=> 6-Phospho-D-gluconate. ATP + D-Gluconic acid <=> ADP + 6-Phospho-D-gluconate (R01737, EC 2.7.1.12). Catalysed by gluconokinase: QI031_28880.
* L-Aspartate 4-semialdehyde <=> (2S,4S)-4-Hydroxy-2,3,4,5-tetrahydrodipicolinate. L-Aspartate 4-semialdehyde + Pyruvate <=> (2S,4S)-4-Hydroxy-2,3,4,5-tetrahydrodipicolinate + H2O (R10147, EC 4.3.3.7). Catalysed by 4-hydroxy-tetrahydrodipicolinate synthase: dapA (QI031_03860).
* L-2,4-Diaminobutanoate <=> 1,3-Diaminopropane. L-2,4-Diaminobutanoate <=> 1,3-Diaminopropane + CO2 (R07650, EC 4.1.1.86). Catalysed by L-2,4-diaminobutyrate decarboxylase: QI031_26895.
* Xanthine <=> Urate. Xanthine + NAD+ + H2O <=> Urate + NADH + H+ (R02103, EC 1.17.1.4). Catalysed by xanthine dehydrogenase YagR molybdenum-binding subunit: QI031_21450; xanthine dehydrogenase YagS FAD-binding subunit: QI031_21445; xanthine dehydrogenase YagT iron-sulfur-binding subunit: QI031_21440.
* (S)-Allantoin <=> Allantoate. (S)-Allantoin + H2O <=> Allantoate (R02425, EC 3.5.2.5). Catalysed by allantoinase: QI031_20890.
* Urea <=> HCO3- + Ammonia. Urea + 2 H2O <=> HCO3- + 2 Ammonia (R13420, EC 3.5.1.5). Catalysed by urease subunit alpha: ureC (QI031_03320); urease subunit beta: QI031_03075; urease subunit gamma: ureA (QI031_03080).
* Ammonia <=> L-Glutamine. ATP + L-Glutamate + Ammonia <=> ADP + Orthophosphate + L-Glutamine (R00253, EC 6.3.1.2). Catalysed by glutamine synthetase: glnA (QI031_18980).
* Acrylic acid <=> Acrylamide. Acrylic acid + Ammonia <=> Acrylamide + H2O (R05551, EC 3.5.1.4). Catalysed by amidase: QI031_01580, QI031_16505.
* Sulfate <=> Adenylyl sulfate. ADP + Sulfate <=> Orthophosphate + Adenylyl sulfate (R00530, EC 2.7.7.5). Catalysed by sulfate adenylyltransferase (ADP) / ATP adenylyltransferase: QI031_02155.
* 3'-Phosphoadenylyl sulfate <=> Adenylyl sulfate. 3'-Phosphoadenylyl sulfate + H2O <=> Adenylyl sulfate + Orthophosphate (R00508, EC 3.1.3.7). Catalysed by 3'(2'), 5'-bisphosphate nucleotidase: QI031_23395.
* Hydrogen sulfide <=> Polysulfide. n Hydrogen sulfide + n Quinone <=> Polysulfide + n Hydroquinone (R10152, EC 1.8.5.4). Catalysed by sulfide:quinone oxidoreductase: QI031_28620.
* Nitrogen <=> Ammonia. 16 ATP + Nitrogen + 8 Reduced ferredoxin + 8 H+ + 16 H2O <=> 16 Orthophosphate + 16 ADP + 8 Oxidized ferredoxin + 2 Ammonia + Hydrogen (R05185, EC 1.18.6.1). Catalysed by nitrogenase molybdenum-iron protein alpha chain: nifD; nitrogenase iron protein NifH: nifH; nitrogenase molybdenum-iron protein beta chain: nifK.
* Thiosulfate <=> Sulfite. Thiosulfate + Cyanide ion <=> Sulfite + Thiocyanate (R01931, EC 2.8.1.1). Catalysed by thiosulfate/3-mercaptopyruvate sulfurtransferase: QI031_01810, QI031_14240.
* UDP-glucose <=> UDP-glucuronate. UDP-glucose + H2O + 2 NAD+ <=> UDP-glucuronate + 2 NADH + 2 H+ (R00286, EC 1.1.1.22). Catalysed by UDPglucose 6-dehydrogenase: QI031_02895.
* (R)-Lactate <=> Pyruvate. (R)-Lactate + NAD+ <=> Pyruvate + NADH + H+ (R00704, EC 1.1.1.28). Catalysed by D-lactate dehydrogenase: QI031_17355.
* Ethanol <=> Acetaldehyde. Ethanol + NAD+ <=> Acetaldehyde + NADH + H+ (R00754, EC 1.1.1.1). Catalysed by S-(hydroxymethyl)glutathione dehydrogenase / alcohol dehydrogenase: QI031_15185; alcohol dehydrogenase, propanol-preferring: QI031_09200.
* D-Fructose 1-phosphate <=> Glycerone phosphate. D-Fructose 1-phosphate <=> Glycerone phosphate + D-Glyceraldehyde (R02568, EC 4.1.2.13). Catalysed by fructose-bisphosphate aldolase, class II: fba; fructose-bisphosphate aldolase, class I: QI031_18380.
* beta-D-Glucose <=> D-Glucono-1,5-lactone. beta-D-Glucose + NAD+ <=> D-Glucono-1,5-lactone + NADH + H+ (R01520, EC 1.1.1.47). Catalysed by glucose 1-dehydrogenase: QI031_07990, QI031_11285.
* D-Glucono-1,5-lactone <=> D-Gluconic acid. D-Glucono-1,5-lactone + H2O <=> D-Gluconic acid (R01519, EC 3.1.1.17). Catalysed by gluconolactonase: QI031_27960.
* beta-D-Glucose <=> D-Glucono-1,5-lactone. beta-D-Glucose + NADP+ <=> D-Glucono-1,5-lactone + NADPH + H+ (R01521, EC 1.1.1.47). Catalysed by glucose 1-dehydrogenase: QI031_07990, QI031_11285.
* beta-D-Glucose <=> beta-D-Glucose 6-phosphate. ATP + beta-D-Glucose <=> ADP + beta-D-Glucose 6-phosphate (R01600, EC 2.7.1.2). Catalysed by glucokinase: QI031_19400; glucokinase: QI031_05960.
* beta-D-Glucose <=> beta-D-Glucose 6-phosphate. Polyphosphate + beta-D-Glucose <=> Polyphosphate + beta-D-Glucose 6-phosphate (R02187, EC 2.7.1.63). Catalysed by polyphosphate glucokinase: QI031_19675.
* alpha-D-Glucose <=> alpha-D-Glucose 6-phosphate. ATP + alpha-D-Glucose <=> ADP + alpha-D-Glucose 6-phosphate (R01786, EC 2.7.1.2). Catalysed by glucokinase: QI031_19400; glucokinase: QI031_05960.
* alpha-D-Glucose <=> alpha-D-Glucose 6-phosphate. Polyphosphate + alpha-D-Glucose <=> Polyphosphate + alpha-D-Glucose 6-phosphate (R02189, EC 2.7.1.63). Catalysed by polyphosphate glucokinase: QI031_19675.
* D-Glucose 1-phosphate <=> alpha-D-Glucose 6-phosphate (R00959, EC 5.4.2.2). Catalysed by phosphoglucomutase: QI031_03555.
* Benzoyl phosphate <=> Benzoate. Benzoyl phosphate + H2O <=> Benzoate + Orthophosphate (R01421, EC 3.6.1.7). Catalysed by acylphosphatase: QI031_03650.
* Cholesterol <=> Cholest-4-en-3-one. Cholesterol + Oxygen <=> Cholest-4-en-3-one + Hydrogen peroxide (R01459, EC 1.1.3.6). Catalysed by cholesterol oxidase: QI031_01075.
* Pyridoxine <=> Pyridoxal. Pyridoxine + NADP+ <=> Pyridoxal + NADPH + H+ (R01708, EC 1.1.1.65). Catalysed by pyridoxine 4-dehydrogenase: QI031_12055, QI031_23760.
* Pyridoxamine <=> Pyridoxal. Pyridoxamine + H2O + Oxygen <=> Pyridoxal + Ammonia + Hydrogen peroxide (R01710, EC 1.4.3.5). Catalysed by pyridoxamine 5'-phosphate oxidase: pdxH (QI031_06340), QI031_29375.
* Pyridoxine <=> Pyridoxal. Pyridoxine + Oxygen <=> Pyridoxal + Hydrogen peroxide (R01711, EC 1.4.3.5). Catalysed by pyridoxamine 5'-phosphate oxidase: pdxH, QI031_29375.
* L-Homoserine <=> O-Phospho-L-homoserine. ATP + L-Homoserine <=> ADP + O-Phospho-L-homoserine (R01771, EC 2.7.1.39). Catalysed by homoserine kinase: thrB (QI031_21715).
* O-Phospho-L-homoserine <=> L-Threonine. O-Phospho-L-homoserine + H2O <=> L-Threonine + Orthophosphate (R01466, EC 4.2.3.1). Catalysed by threonine synthase: thrC (QI031_12395), thrC (QI031_14745).
* L-Homoserine <=> L-Aspartate 4-semialdehyde. L-Homoserine + NAD+ <=> L-Aspartate 4-semialdehyde + NADH + H+ (R01773, EC 1.1.1.3). Catalysed by homoserine dehydrogenase: QI031_27835.
* L-Homoserine <=> L-Aspartate 4-semialdehyde. L-Homoserine + NADP+ <=> L-Aspartate 4-semialdehyde + NADPH + H+ (R01775, EC 1.1.1.3). Catalysed by homoserine dehydrogenase: QI031_27835.
* epsilon-Caprolactone <=> 6-Hydroxyhexanoic acid. epsilon-Caprolactone + H2O <=> 6-Hydroxyhexanoic acid (R03751, EC 3.1.1.17). Catalysed by gluconolactonase: QI031_27960.
* LL-2,6-Diaminoheptanedioate <=> meso-2,6-Diaminoheptanedioate (R02735, EC 5.1.1.7). Catalysed by diaminopimelate epimerase: dapF (QI031_08595).
* meso-2,6-Diaminoheptanedioate <=> L-Lysine. meso-2,6-Diaminoheptanedioate <=> L-Lysine + CO2 (R00451, EC 4.1.1.20). Catalysed by diaminopimelate decarboxylase: lysA (QI031_14980).
* 2,3,4,5-Tetrahydrodipicolinate <=> (2S,4S)-4-Hydroxy-2,3,4,5-tetrahydrodipicolinate. 2,3,4,5-Tetrahydrodipicolinate + NAD+ + H2O <=> (2S,4S)-4-Hydroxy-2,3,4,5-tetrahydrodipicolinate + NADH + H+ (R04198, EC 1.17.1.8). Catalysed by 4-hydroxy-tetrahydrodipicolinate reductase: dapB (QI031_00775).
* 2,3,4,5-Tetrahydrodipicolinate <=> (2S,4S)-4-Hydroxy-2,3,4,5-tetrahydrodipicolinate. 2,3,4,5-Tetrahydrodipicolinate + NADP+ + H2O <=> (2S,4S)-4-Hydroxy-2,3,4,5-tetrahydrodipicolinate + NADPH + H+ (R04199, EC 1.17.1.8). Catalysed by 4-hydroxy-tetrahydrodipicolinate reductase: dapB.
* Protoanemonin <=> cis-Acetylacrylate. Protoanemonin + H2O <=> cis-Acetylacrylate (R05510, EC 3.1.1.45). Catalysed by carboxymethylenebutenolidase: QI031_03900, QI031_04110, QI031_14385, QI031_27345, QI031_29555.
* N-Succinyl-LL-2,6-diaminoheptanedioate <=> N-Succinyl-2-L-amino-6-oxoheptanedioate. N-Succinyl-LL-2,6-diaminoheptanedioate + 2-Oxoglutarate <=> N-Succinyl-2-L-amino-6-oxoheptanedioate + L-Glutamate (R04475, EC 2.6.1.17). Catalysed by acetylornithine/N-succinyldiaminopimelate aminotransferase: QI031_05320.
* cis-4-Carboxymethylenebut-2-en-4-olide <=> 2-Maleylacetate. cis-4-Carboxymethylenebut-2-en-4-olide + H2O <=> 2-Maleylacetate (R03893, EC 3.1.1.45). Catalysed by carboxymethylenebutenolidase: QI031_03900, QI031_04110, QI031_14385, QI031_27345, QI031_29555.
* Chloroacetaldehyde <=> Chloroacetic acid. Chloroacetaldehyde + NAD+ + H2O <=> Chloroacetic acid + NADH + H+ (R05286, EC 1.2.1.3). Catalysed by aldehyde dehydrogenase (NAD+): QI031_27320.
* trans-3-Chloro-2-propene-1-ol <=> trans-3-Chloroallyl aldehyde. trans-3-Chloro-2-propene-1-ol + NAD+ <=> trans-3-Chloroallyl aldehyde + NADH + H+ (R05233, EC 1.1.1.1). Catalysed by S-(hydroxymethyl)glutathione dehydrogenase / alcohol dehydrogenase: QI031_15185; alcohol dehydrogenase, propanol-preferring: QI031_09200.
* trans-3-Chloroallyl aldehyde <=> trans-3-Chloroacrylic acid. trans-3-Chloroallyl aldehyde + H2O <=> trans-3-Chloroacrylic acid + 2 H+ (R05237, EC 1.2.1.3). Catalysed by aldehyde dehydrogenase (NAD+): QI031_27320.
* cis-3-Chloro-2-propene-1-ol <=> cis-3-Chloroallyl aldehyde. cis-3-Chloro-2-propene-1-ol + NAD+ <=> cis-3-Chloroallyl aldehyde + NADH + H+ (R05234, EC 1.1.1.1). Catalysed by S-(hydroxymethyl)glutathione dehydrogenase / alcohol dehydrogenase: QI031_15185; alcohol dehydrogenase, propanol-preferring: QI031_09200.
* cis-3-Chloroallyl aldehyde <=> cis-3-Chloroacrylic acid. cis-3-Chloroallyl aldehyde + H2O <=> cis-3-Chloroacrylic acid + 2 H+ (R05238, EC 1.2.1.3). Catalysed by aldehyde dehydrogenase (NAD+): QI031_27320.
* 4-Chlorocatechol <=> 3-Chloro-cis,cis-muconate. 4-Chlorocatechol + Oxygen <=> 3-Chloro-cis,cis-muconate (R04258, EC 1.13.11.1). Catalysed by catechol 1,2-dioxygenase: QI031_29560.
* cis-2-Chloro-4-carboxymethylenebut-2-en-1,4-olide <=> 2-Chloromaleylacetate. cis-2-Chloro-4-carboxymethylenebut-2-en-1,4-olide + H2O <=> 2-Chloromaleylacetate (R05511, EC 3.1.1.45). Catalysed by carboxymethylenebutenolidase: QI031_03900, QI031_04110, QI031_14385, QI031_27345, QI031_29555.
* trans-4-Carboxymethylenebut-2-en-4-olide <=> 2-Maleylacetate. trans-4-Carboxymethylenebut-2-en-4-olide + H2O <=> 2-Maleylacetate (R06838, EC 3.1.1.45). Catalysed by carboxymethylenebutenolidase: QI031_03900, QI031_04110, QI031_14385, QI031_27345, QI031_29555.
* N-Cyclohexylformamide <=> Cyclohexyl isocyanide. N-Cyclohexylformamide <=> Cyclohexyl isocyanide + H2O (R05771, EC 4.2.1.103). Catalysed by cyclohexyl-isocyanide hydratase: QI031_05065.
* 2,5-Dichloro-carboxymethylenebut-2-en-4-olide <=> 2,5-Dichloro-4-oxohex-2-enedioate. 2,5-Dichloro-carboxymethylenebut-2-en-4-olide + H2O <=> 2,5-Dichloro-4-oxohex-2-enedioate (R06835, EC 3.1.1.45). Catalysed by carboxymethylenebutenolidase: QI031_03900, QI031_04110, QI031_14385, QI031_27345, QI031_29555.
* 1-Hydroxymethylnaphthalene <=> 1-Naphthaldehyde. 1-Hydroxymethylnaphthalene + NAD+ <=> 1-Naphthaldehyde + NADH + H+ (R06917, EC 1.1.1.1). Catalysed by S-(hydroxymethyl)glutathione dehydrogenase / alcohol dehydrogenase: QI031_15185; alcohol dehydrogenase, propanol-preferring: QI031_09200.
* (2-Naphthyl)methanol <=> 2-Naphthaldehyde. (2-Naphthyl)methanol + NAD+ <=> 2-Naphthaldehyde + NADH + H+ (R06927, EC 1.1.1.1). Catalysed by S-(hydroxymethyl)glutathione dehydrogenase / alcohol dehydrogenase: QI031_15185; alcohol dehydrogenase, propanol-preferring: QI031_09200.
* 2-Phenylacetamide <=> Phenylacetic acid. 2-Phenylacetamide + H2O <=> Phenylacetic acid + Ammonia (R02540, EC 3.5.1.4). Catalysed by amidase: QI031_01580, QI031_16505.
* Benzamide <=> Benzoate. Benzamide + H2O <=> Benzoate + Ammonia (R05590, EC 3.5.1.4). Catalysed by amidase: QI031_01580, QI031_16505.
* Trinitrotoluene <=> 4-Hydroxylamino-2,6-dinitrotoluene. Trinitrotoluene + 2 NADPH + 2 H+ <=> 4-Hydroxylamino-2,6-dinitrotoluene + 2 NADP+ + H2O (R08014, EC 1.-.-.-). Catalysed by N-ethylmaleimide reductase: QI031_23700.
* 2,4-Diamino-6-nitrotoluene <=> 2,4-Diamino-6-hydroxylaminotoluene (R08034, EC 1.12.99.6). Catalysed by uptake hydrogenase small subunit: QI031_26020; uptake hydrogenase large subunit: QI031_26025.
* Trinitrotoluene <=> 4-Hydroxylamino-2,6-dinitrotoluene. Trinitrotoluene + 2 NADH + 2 H+ <=> 4-Hydroxylamino-2,6-dinitrotoluene + 2 NAD+ + H2O (R08017, EC 1.-.-.-). Catalysed by N-ethylmaleimide reductase: QI031_23700.
* Trinitrotoluene <=> 2-Hydroxylamino-4,6-dinitrotoluene. Trinitrotoluene + 2 NADH + 2 H+ <=> 2-Hydroxylamino-4,6-dinitrotoluene + 2 NAD+ + H2O (R08042, EC 1.-.-.-). Catalysed by N-ethylmaleimide reductase: QI031_23700.
* 3-Fluorocatechol <=> 2-Fluoro-cis,cis-muconate. 3-Fluorocatechol + Oxygen <=> 2-Fluoro-cis,cis-muconate (R08114, EC 1.13.11.1). Catalysed by catechol 1,2-dioxygenase: QI031_29560.
* 5-Fluoromuconolactone <=> 2-Maleylacetate. 5-Fluoromuconolactone + H2O <=> 2-Maleylacetate + Hydrofluoric acid (R08120, EC 3.1.1.45). Catalysed by carboxymethylenebutenolidase: QI031_03900, QI031_04110, QI031_14385, QI031_27345, QI031_29555.
* 4-Fluorocatechol <=> 3-Fluoro-cis,cis-muconate. 4-Fluorocatechol + Oxygen <=> 3-Fluoro-cis,cis-muconate (R08115, EC 1.13.11.1). Catalysed by catechol 1,2-dioxygenase: QI031_29560.
* 4-Fluoromuconolactone <=> 2-Maleylacetate. 4-Fluoromuconolactone + H2O <=> 2-Maleylacetate + Hydrofluoric acid (R08121, EC 3.1.1.45). Catalysed by carboxymethylenebutenolidase: QI031_03900, QI031_04110, QI031_14385, QI031_27345, QI031_29555.
* Tetrachlorocatechol <=> Tetrachloro-cis,cis-muconate. Tetrachlorocatechol + Oxygen <=> Tetrachloro-cis,cis-muconate (R09134, EC 1.13.11.1). Catalysed by catechol 1,2-dioxygenase: QI031_29560.
* 2,3,5-Trichlorodienelactone <=> 2,3,5-Trichloromaleylacetate. 2,3,5-Trichlorodienelactone + H2O <=> 2,3,5-Trichloromaleylacetate (R09136, EC 3.1.1.45). Catalysed by carboxymethylenebutenolidase: QI031_03900, QI031_04110, QI031_14385, QI031_27345, QI031_29555.
* 3-Chloro-2-methyldienelactone <=> 3-Chloro-2-methylmaleylacetate. 3-Chloro-2-methyldienelactone + H2O <=> 3-Chloro-2-methylmaleylacetate (R09220, EC 3.1.1.45). Catalysed by carboxymethylenebutenolidase: QI031_03900, QI031_04110, QI031_14385, QI031_27345, QI031_29555.
* 2-Chloro-5-methyl-cis-dienelactone <=> 2-Chloro-5-methylmaleylacetate. 2-Chloro-5-methyl-cis-dienelactone + H2O <=> 2-Chloro-5-methylmaleylacetate (R09222, EC 3.1.1.45). Catalysed by carboxymethylenebutenolidase: QI031_03900, QI031_04110, QI031_14385, QI031_27345, QI031_29555.
* Methanesulfonic acid <=> Sulfite. Methanesulfonic acid + Reduced FMN + Oxygen <=> FMN + Sulfite + H2O + Formaldehyde (R10206, EC 1.14.14.34, 1.14.14.5). Catalysed by FMN reductase: ssuE (QI031_11995); alkanesulfonate monooxygenase: ssuD (QI031_12010).

## Other genes on the map
* sfnG (QI031_11990): dimethyl sulfone monooxygenase SfnG [K17228; EC 1.14.14.35]

The pathway described above: Microbial metabolism in diverse environments - Halotia branconii
KEGG pathway hbq01120

## Modules complete in this genome
* Pentose phosphate pathway (Pentose phosphate cycle) (M00004)
* Pentose phosphate pathway, oxidative phase, glucose-6P => ribulose-5P (M00006)
* Pentose phosphate pathway, non-oxidative phase, fructose-6P => ribose-5P (M00007)
* Assimilatory sulfate reduction, sulfate => H2S (M00176)
* Assimilatory nitrate reduction, nitrate => ammonia (M00531)
* CAM (Crassulacean acid metabolism), dark (M00168)
* Nitrogen fixation, nitrogen => ammonia (M00175)

## Related pathways
* Glycolysis / Gluconeogenesis; Citrate cycle (TCA cycle); Pentose phosphate pathway; Fructose and mannose metabolism; Ascorbate and aldarate metabolism; Purine metabolism; Glycine, serine and threonine metabolism; Lysine biosynthesis; Lysine degradation; Tyrosine metabolism; Phenylalanine metabolism; Chlorocyclohexane and chlorobenzene degradation; Benzoate degradation; Fluorobenzoate degradation; Inositol phosphate metabolism; Pyruvate metabolism; Toluene degradation; Chloroalkane and chloroalkene degradation; Naphthalene degradation; Aminobenzoate degradation; Glyoxylate and dicarboxylate metabolism; Nitrotoluene degradation; Styrene degradation; Methane metabolism; Carbon fixation by Calvin cycle; Other carbon fixation pathways; Vitamin B6 metabolism; Nicotinate and nicotinamide metabolism; Nitrogen metabolism; Sulfur metabolism; Caprolactam degradation
